525368.3 (emmamglass/ProbioticsAndWomensHealth): Thiamine metabolism
Organism: Mycobacterium parascrofulaceum ATCC BAA-614
8 reactions and 9 genes.
The model file names no subsystems; reactions are grouped by the subsystem or pathway that their identifiers have in BiGG, VMH, KEGG or MetaCyc, so a group may be only a fragment of its pathway.
Gene identifiers with a prefix, such as mkn:MKAN_17935, appear to be sequence matches in KEGG and can belong to other species.

1. Hydroxymethylpyrimidine Kinase (Phosphorylating), EC 2.7.1.49
   Toxopyrimidine + ATP ⇌ ADP + H+ + 4-Amino-5-phosphomethyl-2-methylpyrimidine  (cytosol)
   Genes: mkn:MKAN_17935

2. Hydroxymethylpyrimidine Phosphokinase, EC 2.7.4.7
   4-Amino-5-phosphomethyl-2-methylpyrimidine + ATP ⇌ 4-Amino-2-methyl-5-diphosphomethylpyrimidine + ADP  (cytosol)
   Genes: mkn:MKAN_17935

3. Tmp-Ppase, EC 2.5.1.3
   4-Methyl-5--2-phosphoethyl-thiazole + H+ + 4-Amino-2-methyl-5-diphosphomethylpyrimidine ⇌ PPi + Thiamine phosphate  (cytosol)
   Genes: mmm:W7S_23405

4. ATP:thiamin-phosphate phosphotransferase, EC 2.7.4.16
   Thiamine phosphate + ATP → ADP + TPP  (cytosol)
   Genes: nhl:Nhal_2448 or mmal:CKJ54_17275

5. Thiamin Diphosphate Phosphohydrolase, EC 3.6.1.15
   H2O + TPP ⇌ Phosphate + H+ + Thiamine phosphate  (cytosol)
   Genes: mid:MIP_06101 or psuu:Psuf_007680

6. Rxnqt-4191.D, EC 3.1.3.-, 3.1.3.100, 3.1.3.2
   H2O + Thiamine phosphate → Thiamin + Phosphate + H+  (cytosol)
   Genes: mid:MIP_06101 or psuu:Psuf_007680 or llm:llmg_1854

7. glycine oxidase, EC 1.4.3.19
   Glycine → Iminoglycine + 2 H+  (cytosol)
   Genes: mit:OCO_46600

8. 1-Deoxy-D-Xylulose-5-Phosphate Synthase, EC 2.2.1.7
   Pyruvate + H+ + Glyceraldehyde3-phosphate → CO2 + 1-deoxy-D-xylulose5-phosphate  (cytosol)
   Genes: mpa:MAP_2803c

Genes: nhl:Nhal_2448, mmal:CKJ54_17275, mkn:MKAN_17935, mmm:W7S_23405, mid:MIP_06101, psuu:Psuf_007680, llm:llmg_1854, mit:OCO_46600, mpa:MAP_2803c